Nucleotide metabolism - Flavobacterium columnare
KEGG pathway fco01232
Organism: Flavobacterium columnare (Prokaryotes > Bacteria > Bacteroidota > Flavobacterium)
Genes are placed on KEGG's reference pathway by orthology. The organism may not use every step.
Class: Pathway map

## Deoxyribonucleotide biosynthesis, ADP/GDP/CDP/UDP => dATP/dGTP/dCTP/dUTP (module M00053, complete in this genome)
1. ADP => dADP. dADP + Thioredoxin disulfide + H2O <=> Thioredoxin + ADP (R02017, EC 1.17.4.1). Catalysed by ribonucleoside-diphosphate reductase alpha chain: FCOL_10245; ribonucleoside-diphosphate reductase beta chain: FCOL_10250.
2. dADP <=> dATP. ATP + dADP <=> ADP + dATP (R01137, EC 2.7.4.6). Catalysed by nucleoside-diphosphate kinase: FCOL_07320.
3. New starting compound: GDP => dGDP. dGDP + Thioredoxin disulfide + H2O <=> GDP + Thioredoxin (R02019, EC 1.17.4.1). Catalysed by ribonucleoside-diphosphate reductase alpha chain: FCOL_10245; ribonucleoside-diphosphate reductase beta chain: FCOL_10250.
4. dGDP <=> dGTP. ATP + dGDP <=> ADP + dGTP (R01857, EC 2.7.4.6). Catalysed by nucleoside-diphosphate kinase: FCOL_07320.
5. New starting compound: CDP => dCDP. dCDP + Thioredoxin disulfide + H2O <=> Thioredoxin + CDP (R02024, EC 1.17.4.1). Catalysed by ribonucleoside-diphosphate reductase alpha chain: FCOL_10245; ribonucleoside-diphosphate reductase beta chain: FCOL_10250.
6. dCDP <=> dCTP. ATP + dCDP <=> ADP + dCTP (R02326, EC 2.7.4.6). Catalysed by nucleoside-diphosphate kinase: FCOL_07320.
7. New starting compound: UDP <=> dUDP. dUDP + Thioredoxin disulfide + H2O <=> Thioredoxin + UDP (R02018, EC 1.17.4.1). Catalysed by ribonucleoside-diphosphate reductase alpha chain: FCOL_10245; ribonucleoside-diphosphate reductase beta chain: FCOL_10250.
8. dUDP <=> dUTP. ATP + dUDP <=> ADP + dUTP (R02331, EC 2.7.4.6). Catalysed by nucleoside-diphosphate kinase: FCOL_07320.

## Guanine ribonucleotide biosynthesis, IMP => GDP,GTP (module M00050, complete in this genome)
1. IMP => Xanthosine 5'-phosphate. IMP + NAD+ + H2O <=> Xanthosine 5'-phosphate + NADH + H+ (R01130, EC 1.1.1.205). Catalysed by IMP dehydrogenase: FCOL_01905.
2. Xanthosine 5'-phosphate => GMP. ATP + Xanthosine 5'-phosphate + Ammonia <=> AMP + Diphosphate + GMP (R01230, EC 6.3.5.2). Catalysed by GMP synthase (glutamine-hydrolysing): guaA (FCOL_02950). Alternatively: ATP + Xanthosine 5'-phosphate + L-Glutamine + H2O <=> AMP + Diphosphate + GMP + L-Glutamate (R01231, EC 6.3.5.2). Catalysed by GMP synthase (glutamine-hydrolysing): guaA.
3. GMP <=> GDP. ATP + GMP <=> ADP + GDP (R00332, EC 2.7.4.8). Catalysed by guanylate kinase: gmk (FCOL_12915).
4. GDP <=> GTP. ATP + GDP <=> ADP + GTP (R00330, EC 2.7.4.6). Catalysed by nucleoside-diphosphate kinase: FCOL_07320.

## Pyrimidine ribonucleotide biosynthesis, UMP => UDP/UTP,CDP/CTP (module M00052, complete in this genome)
1. UMP <=> UDP. ATP + UMP <=> ADP + UDP (R00158, EC 2.7.4.22). Catalysed by uridylate kinase: pyrH (FCOL_03155).
2. UDP <=> UTP. ATP + UDP <=> ADP + UTP (R00156, EC 2.7.4.6). Catalysed by nucleoside-diphosphate kinase: FCOL_07320.
3. UTP => CTP. ATP + UTP + Ammonia <=> ADP + Orthophosphate + CTP (R00571, EC 6.3.4.2). Catalysed by CTP synthase: pyrG (FCOL_02925). Alternatively: ATP + UTP + L-Glutamine + H2O <=> ADP + Orthophosphate + CTP + L-Glutamate (R00573, EC 6.3.4.2). Catalysed by CTP synthase: pyrG.
4. CTP <=> CDP. ATP + CDP <=> ADP + CTP (R00570, EC 2.7.4.6). Catalysed by nucleoside-diphosphate kinase: FCOL_07320.

## Adenine ribonucleotide biosynthesis, IMP => ADP,ATP (module M00049, complete in this genome)
1. IMP => N6-(1,2-Dicarboxyethyl)-AMP. GTP + IMP + L-Aspartate <=> GDP + Orthophosphate + N6-(1,2-Dicarboxyethyl)-AMP (R01135, EC 6.3.4.4). Catalysed by adenylosuccinate synthase: FCOL_03885.
2. N6-(1,2-Dicarboxyethyl)-AMP => AMP. N6-(1,2-Dicarboxyethyl)-AMP <=> Fumarate + AMP (R01083, EC 4.3.2.2). Catalysed by adenylosuccinate lyase: FCOL_00830.
3. AMP <=> ADP. ATP + AMP <=> 2 ADP (R00127, EC 2.7.4.3). Catalysed by adenylate kinase: FCOL_11295.
4. ADP <=> ATP. ATP + NDP <=> ADP + Nucleoside triphosphate (R00331, EC 2.7.4.6). Catalysed by nucleoside-diphosphate kinase: FCOL_07320.

## Pyrimidine deoxyribonucleotide biosynthesis, UDP => dTTP (module M00938, partly present)
1. UDP <=> dUDP. Reaction R02018 (FCOL_10245, FCOL_10250), as in step 7 of module M00053.
2. dUDP <=> dUTP. Reaction R02331 (FCOL_07320), as in step 8 of module M00053.
3. dUTP => dUMP. dUTP + H2O <=> dUMP + Diphosphate (R02100, EC 3.6.1.23). Catalysed by dUTP diphosphatase: dut (FCOL_09495).
4. dUMP => dTMP. dUMP + 5,10-Methylenetetrahydrofolate <=> Dihydrofolate + dTMP (R02101, EC 2.1.1.45). Catalysed by thymidylate synthase: thyA (FCOL_04080).
5. dTMP => dTDP. Reaction R02094. No gene is listed for this step.
6. dTDP <=> dTTP. ATP + dTDP <=> ADP + dTTP (R02093, EC 2.7.4.6). Catalysed by nucleoside-diphosphate kinase: FCOL_07320.

## Guanine ribonucleotide degradation, GMP => Urate (module M00959, partly present)
1. GMP => Guanosine. GMP + H2O <=> Guanosine + Orthophosphate (R01227, EC 3.1.3.5). Catalysed by 5'-nucleotidase: FCOL_07120; 5'/3'-nucleotidase: surE (FCOL_04255).
2. Guanosine <=> Guanine. Guanosine + Orthophosphate <=> Guanine + alpha-D-Ribose 1-phosphate (R02147, EC 2.4.2.1). Catalysed by purine-nucleoside phosphorylase: FCOL_01090.
3. Guanine => Xanthine. Reaction R01676. No gene is listed for this step.
4. Xanthine => Urate. Reaction R02103 or R02107. No gene is listed for this step.

## Further reactions
* IMP => Inosine. IMP + H2O <=> Inosine + Orthophosphate (R01126, EC 3.1.3.5). Catalysed by 5'-nucleotidase: FCOL_07120; 5'/3'-nucleotidase: surE.
* AMP => Adenosine. AMP + H2O <=> Adenosine + Orthophosphate (R00183, EC 3.1.3.5). Catalysed by 5'-nucleotidase: FCOL_07120; 5'/3'-nucleotidase: surE.
* Inosine <=> Hypoxanthine. Inosine + Orthophosphate <=> Hypoxanthine + alpha-D-Ribose 1-phosphate (R01863, EC 2.4.2.1). Catalysed by purine-nucleoside phosphorylase: FCOL_01090.
* Adenine <=> AMP. AMP + Diphosphate <=> Adenine + 5-Phospho-alpha-D-ribose 1-diphosphate (R00190, EC 2.4.2.7). Catalysed by adenine phosphoribosyltransferase: FCOL_00930.
* Hypoxanthine => IMP. IMP + Diphosphate <=> Hypoxanthine + 5-Phospho-alpha-D-ribose 1-diphosphate (R01132, EC 2.4.2.8). Catalysed by hypoxanthine phosphoribosyltransferase: FCOL_11300.
* dGTP => Deoxyguanosine. dGTP + H2O <=> Deoxyguanosine + Triphosphate (R01856, EC 3.1.5.1). Catalysed by dGTPase: FCOL_10230.
* dGMP => Deoxyguanosine. dGMP + H2O <=> Deoxyguanosine + Orthophosphate (R01968, EC 3.1.3.5). Catalysed by 5'-nucleotidase: FCOL_07120; 5'/3'-nucleotidase: surE.
* Deoxyguanosine <=> Guanine. Deoxyguanosine + Orthophosphate <=> Guanine + 2-Deoxy-D-ribose 1-phosphate (R01969, EC 2.4.2.1). Catalysed by purine-nucleoside phosphorylase: FCOL_01090.
* Guanine => GMP. GMP + Diphosphate <=> Guanine + 5-Phospho-alpha-D-ribose 1-diphosphate (R01229, EC 2.4.2.8). Catalysed by hypoxanthine phosphoribosyltransferase: FCOL_11300.
* dGMP <=> dGDP. ATP + dGMP <=> ADP + dGDP (R02090, EC 2.7.4.8). Catalysed by guanylate kinase: gmk.
* Uracil => UMP. UMP + Diphosphate <=> Uracil + 5-Phospho-alpha-D-ribose 1-diphosphate (R00966, EC 2.4.2.9). Catalysed by uracil phosphoribosyltransferase: upp (FCOL_08210); pyrimidine operon attenuation protein / uracil phosphoribosyltransferase: FCOL_00330, FCOL_07880.
* UMP => Uridine. UMP + H2O <=> Uridine + Orthophosphate (R00963, EC 3.1.3.5). Catalysed by 5'-nucleotidase: FCOL_07120; 5'/3'-nucleotidase: surE.
* Uridine => UMP. ATP + Uridine <=> ADP + UMP (R00964, EC 2.7.1.48). Catalysed by uridine kinase: FCOL_07540.
* Uridine => UMP. GTP + Uridine <=> GDP + UMP (R00968, EC 2.7.1.48). Catalysed by uridine kinase: FCOL_07540.
* Uridine <=> Uracil. Uridine + Orthophosphate <=> Uracil + alpha-D-Ribose 1-phosphate (R01876, EC 2.4.2.3). Catalysed by uridine phosphorylase: FCOL_01735.
* CMP => Cytidine. CMP + H2O <=> Cytidine + Orthophosphate (R00511, EC 3.1.3.5). Catalysed by 5'-nucleotidase: FCOL_07120; 5'/3'-nucleotidase: surE.
* Cytidine => CMP. ATP + Cytidine <=> ADP + CMP (R00513, EC 2.7.1.48). Catalysed by uridine kinase: FCOL_07540.
* CMP <=> CDP. ATP + CMP <=> ADP + CDP (R00512, EC 2.7.4.25). Catalysed by CMP/dCMP kinase: cmk (FCOL_00315).
* Cytidine => CMP. GTP + Cytidine <=> GDP + CMP (R00517, EC 2.7.1.48). Catalysed by uridine kinase: FCOL_07540.
* Cytidine => Uridine. Cytidine + H2O <=> Uridine + Ammonia (R01878, EC 3.5.4.5). Catalysed by cytidine deaminase: FCOL_10880.
* dCMP => dUMP. dCMP + H2O <=> dUMP + Ammonia (R01663, EC 3.5.4.12). Catalysed by dCMP deaminase: FCOL_10275.
* dUMP => Deoxyuridine. dUMP + H2O <=> Deoxyuridine + Orthophosphate (R02102, EC 3.1.3.5). Catalysed by 5'-nucleotidase: FCOL_07120; 5'/3'-nucleotidase: surE.
* Deoxyuridine => dUMP. ATP + Deoxyuridine <=> ADP + dUMP (R02099, EC 2.7.1.21). Catalysed by thymidine kinase: FCOL_01370.
* dCMP => Deoxycytidine. dCMP + H2O <=> Deoxycytidine + Orthophosphate (R01664, EC 3.1.3.5). Catalysed by 5'-nucleotidase: FCOL_07120; 5'/3'-nucleotidase: surE.
* Deoxycytidine => dCMP. ATP + Deoxycytidine <=> ADP + dCMP (R01666, EC 2.7.1.74). Catalysed by deoxyadenosine/deoxycytidine kinase: FCOL_04065.
* dCMP <=> dCDP. ATP + dCMP <=> ADP + dCDP (R01665, EC 2.7.4.25). Catalysed by CMP/dCMP kinase: cmk.
* Deoxycytidine => Deoxyuridine. Deoxycytidine + H2O <=> Deoxyuridine + Ammonia (R02485, EC 3.5.4.5). Catalysed by cytidine deaminase: FCOL_10880.
* dTMP => Thymidine. dTMP + H2O <=> Thymidine + Orthophosphate (R01569, EC 3.1.3.5). Catalysed by 5'-nucleotidase: FCOL_07120; 5'/3'-nucleotidase: surE.
* Thymidine => dTMP. ATP + Thymidine <=> ADP + dTMP (R01567, EC 2.7.1.21). Catalysed by thymidine kinase: FCOL_01370.
* dTTP => dTMP. dTTP + H2O <=> dTMP + Diphosphate (R11323, EC 3.6.1.-). Catalysed by nucleoside triphosphate pyrophosphatase: FCOL_07485.
* Adenosine <=> Adenine. Adenosine + Orthophosphate <=> Adenine + alpha-D-Ribose 1-phosphate (R01561, EC 2.4.2.1). Catalysed by purine-nucleoside phosphorylase: FCOL_01090.
* Xanthine => Xanthosine 5'-phosphate. Xanthosine 5'-phosphate + Diphosphate <=> Xanthine + 5-Phospho-alpha-D-ribose 1-diphosphate (R02142, EC 2.4.2.8). Catalysed by hypoxanthine phosphoribosyltransferase: FCOL_11300.
* Xanthosine 5'-phosphate => Xanthosine. Xanthosine 5'-phosphate + H2O <=> Xanthosine + Orthophosphate (R02719, EC 3.1.3.5). Catalysed by 5'-nucleotidase: FCOL_07120; 5'/3'-nucleotidase: surE.
* Xanthosine <=> Xanthine. Xanthosine + Orthophosphate <=> Xanthine + alpha-D-Ribose 1-phosphate (R02297, EC 2.4.2.1). Catalysed by purine-nucleoside phosphorylase: FCOL_01090.
* UTP => UMP. UTP + H2O <=> UMP + Diphosphate (R00662, EC 3.6.1.-). Catalysed by nucleoside triphosphate pyrophosphatase: FCOL_07485.
* CTP => CMP. CTP + H2O <=> CMP + Diphosphate (R00515, EC 3.6.1.-). Catalysed by nucleoside triphosphate pyrophosphatase: FCOL_07485.
* XTP => Xanthosine 5'-phosphate. XTP + H2O <=> Xanthosine 5'-phosphate + Diphosphate (R02720, EC 3.6.1.66). Catalysed by XTP/dITP diphosphohydrolase: FCOL_06030.
* dIDP <=> dITP. ATP + dIDP <=> ADP + dITP (R03530, EC 2.7.4.6). Catalysed by nucleoside-diphosphate kinase: FCOL_07320.
* dITP => 2'-Deoxyinosine 5'-phosphate. dITP + H2O <=> 2'-Deoxyinosine 5'-phosphate + Diphosphate (R03531, EC 3.6.1.66). Catalysed by XTP/dITP diphosphohydrolase: FCOL_06030.
* 2'-Deoxyinosine 5'-phosphate => Deoxyinosine. 2'-Deoxyinosine 5'-phosphate + H2O <=> Deoxyinosine + Orthophosphate (R12958, EC 3.1.3.5). Catalysed by 5'-nucleotidase: FCOL_07120; 5'/3'-nucleotidase: surE.
* Deoxyinosine <=> Hypoxanthine. Deoxyinosine + Orthophosphate <=> Hypoxanthine + 2-Deoxy-D-ribose 1-phosphate (R02748, EC 2.4.2.1). Catalysed by purine-nucleoside phosphorylase: FCOL_01090.
* IDP <=> ITP. ATP + IDP <=> ADP + ITP (R00722, EC 2.7.4.6). Catalysed by nucleoside-diphosphate kinase: FCOL_07320.
* dAMP <=> dADP. ATP + dAMP <=> ADP + dADP (R01547, EC 2.7.4.3). Catalysed by adenylate kinase: FCOL_11295.
* dAMP => Deoxyadenosine. dAMP + H2O <=> Deoxyadenosine + Orthophosphate (R02088, EC 3.1.3.5). Catalysed by 5'-nucleotidase: FCOL_07120; 5'/3'-nucleotidase: surE.
* Deoxyadenosine => dAMP. ATP + Deoxyadenosine <=> ADP + dAMP (R02089, EC 2.7.1.76). Catalysed by deoxyadenosine/deoxycytidine kinase: FCOL_04065.
* Deoxyadenosine <=> Adenine. Deoxyadenosine + Orthophosphate <=> Adenine + 2-Deoxy-D-ribose 1-phosphate (R02557, EC 2.4.2.1). Catalysed by purine-nucleoside phosphorylase: FCOL_01090.

## Modules complete in this genome
* Adenine ribonucleotide biosynthesis, IMP => ADP,ATP (M00049)
* Guanine ribonucleotide biosynthesis, IMP => GDP,GTP (M00050)
* Pyrimidine ribonucleotide biosynthesis, UMP => UDP/UTP,CDP/CTP (M00052)
* Deoxyribonucleotide biosynthesis, ADP/GDP/CDP/UDP => dATP/dGTP/dCTP/dUTP (M00053)
